# Cardiolipin Biosynthesis CL(i-12:0/i-24:0/a-17:0/18:2(9Z,11Z))[rac] (SMP0495028, PW519722)

Organism: Homo sapiens
Category: Metabolite Pathway / Metabolic

## Description
Cardiolipin (CL) is an important component of the inner mitochondrial membrane where it constitutes about 20% of the total lipid composition. It is essential for the optimal function of numerous enzymes that are involved in mitochondrial energy metabolism (Wikipedia). Cardiolipin biosynthesis occurs mainly in the mitochondria, but there also exists an alternative synthesis route for CDP-diacylglycerol that takes place in the endoplasmic reticulum. This second route may supplement this pathway. All membrane-localized enzymes are coloured dark green in the image. First, dihydroxyacetone phosphate (or glycerone phosphate) from glycolysis is used by the cytosolic enzyme glycerol-3-phosphate dehydrogenase [NAD(+)] to synthesize sn-glycerol 3-phosphate. Second, the mitochondrial outer membrane enzyme glycerol-3-phosphate acyltransferase esterifies an acyl-group to the sn-1 position of sn-glycerol 3-phosphate to form 1-acyl-sn-glycerol 3-phosphate (lysophosphatidic acid or LPA). Third, the enzyme 1-acyl-sn-glycerol-3-phosphate acyltransferase converts LPA into phosphatidic acid (PA or 1,2-diacyl-sn-glycerol 3-phosphate) by esterifying an acyl-group to the sn-2 position of the glycerol backbone. PA is then transferred to the inner mitochondrial membrane to continue cardiolipin synthesis. Fourth, magnesium-dependent phosphatidate cytidylyltransferase catalyzes the conversion of PA into CDP-diacylglycerol. Fifth, CDP-diacylglycerol--glycerol-3-phosphate 3-phosphatidyltransferase synthesizes phosphatidylglycerophosphate (PGP). Sixth, phosphatidylglycerophosphatase and protein-tyrosine phosphatase dephosphorylates PGP to form phosphatidylglycerol (PG). Last, cardiolipin synthase catalyzes the synthesis of cardiolipin by transferring a phosphatidyl group from a second CDP-diacylglycerol to PG. It requires a divalent metal cation cofactor.

## Proteins
Glycerol-3-phosphate dehydrogenase [NAD(+)], cytoplasmic (GPD1, P21695); 1-Acyl-sn-glycerol-3-phosphate acyltransferase epsilon (AGPAT5, Q9NUQ2); Phosphatidate cytidylyltransferase 2 (CDS2, O95674); CDP-diacylglycerol--glycerol-3-phosphate 3-phosphatidyltransferase, mitochondrial (PGS1, Q32NB8); Phosphatidylglycerophosphatase and protein-tyrosine phosphatase 1 (PTPMT1, Q8WUK0); Cardiolipin synthase (CRLS1, Q9UJA2); Glycerol-3-phosphate acyltransferase

## Genes in the diagram
GPAM

## Metabolites
CDP-DG(a-17:0/18:2(9Z,11Z)); CDP-DG(i-12:0/i-24:0); Coenzyme A; Cytidine monophosphate; Cytidine triphosphate; Dihydroxyacetone phosphate; Glycerol 3-phosphate; Hydrogen Ion; Isododecanoyl-CoA; Isotetracosanoyl-CoA; LysoPA(i-12:0/0:0); NAD; NADH; PA(i-12:0/i-24:0); PG(16:0/16:0); PGP(i-12:0/i-24:0); Phosphate; Pyrophosphate; Water

## Reactions among these elements
1. Dihydroxyacetone phosphate + NADH => Glycerol 3-phosphate + NAD; enzyme: Glycerol-3-phosphate dehydrogenase [NAD(+)], cytoplasmic (GPD1)
2. Isododecanoyl-CoA + Glycerol 3-phosphate => Coenzyme A + LysoPA(i-12:0/0:0); enzyme: Glycerol-3-phosphate acyltransferase (GPAM)
3. LysoPA(i-12:0/0:0) + Isotetracosanoyl-CoA => PA(i-12:0/i-24:0) + Coenzyme A; enzyme: 1-Acyl-sn-glycerol-3-phosphate acyltransferase epsilon (AGPAT5)
4. Cytidine triphosphate + PA(i-12:0/i-24:0) => Pyrophosphate + CDP-DG(i-12:0/i-24:0); enzyme: Phosphatidate cytidylyltransferase 2 (CDS2)
5. CDP-DG(i-12:0/i-24:0) + Glycerol 3-phosphate => PGP(i-12:0/i-24:0) + Cytidine monophosphate; enzyme: CDP-diacylglycerol--glycerol-3-phosphate 3-phosphatidyltransferase, mitochondrial (PGS1)

## References
PMID 16678169, PMID 21173190, PMID 22409430, PMID 18238778, PMID 24549054, PMID 7772607, PMID 14702039, PMID 17974005